Polyprenyl Diphosphate Biosynthesis in an organism or community that the file does not name
Subsystem of 2015_07_28_model (marichards/methanococcus), a genome-scale metabolic model of an organism or community that the file does not name. It holds 4 reactions and 1 gene.

1. GGTT, EC 2.5.1.81
   Isopentenyldiphosphate + Geranylgeranyl_diphosphate → PPi + All trans Pentaprenyl diphosphate C25H41O7P2  (cytosol)
   Genes: mmp0045

2. PPTT, EC 2.5.1.33
   Isopentenyldiphosphate + All trans Pentaprenyl diphosphate C25H41O7P2 → PPi + all-trans-Hexaprenyl_diphosphate  (cytosol)
   Genes: mmp0045

3. trans-hexaprenyltranstransferase, EC 2.5.1.30
   Isopentenyldiphosphate + all-trans-Hexaprenyl_diphosphate ⇌ PPi + all-trans-Heptaprenyl_diphosphate  (cytosol)
   Genes: mmp0045

4. rxn12008, EC 2.5.1.-
   Isopentenyldiphosphate + all-trans-Heptaprenyl_diphosphate → PPi + Farnesylfarnesylgeraniol  (cytosol)
   Genes: mmp0045